A KEGG organism pathway
Organism: Francisella tularensis subsp. tularensis TI0902 (Prokaryotes > Bacteria > other Gammaproteobacteria > Francisella)
The steps and any description are KEGG's general ones. This genome's genes are matched to them by orthology.

[Reactions]
3-Oxo-OPC8-CoA => OPC6-CoA. OPC6-CoA + Acetyl-CoA <=> CoA + 3-Oxo-OPC8-CoA (R07891, EC 2.3.1.16). Catalysed by acetyl-CoA acyltransferase: fadA (FTV_1461).
3-Oxo-OPC6-CoA => OPC4-CoA. OPC4-CoA + Acetyl-CoA <=> CoA + 3-Oxo-OPC6-CoA (R07895, EC 2.3.1.16). Catalysed by acetyl-CoA acyltransferase: fadA.
3-Oxo-OPC4-CoA => (+)-7-Isojasmonic acid CoA. (+)-7-Isojasmonic acid CoA + Acetyl-CoA <=> CoA + 3-Oxo-OPC4-CoA (R07899, EC 2.3.1.16). Catalysed by acetyl-CoA acyltransferase: fadA.

The pathway described above: alpha-Linolenic acid metabolism - Francisella tularensis subsp. tularensis TI0902
KEGG pathway ftt00592
Class: Metabolism > Lipid metabolism
